AGORA2 Escherichia coli STEC EH250: Plant polysaccharide degradation
Organism: Escherichia coli STEC EH250
3 reactions and 1 gene.

1. a-galactosidase (melibiose) (GALS3), EC 3.2.1.22
   H2O + Melibiose => D-Galactose + D-glucose  (cytosol)
   Genes: ECSTECEH250_RS01740

2. a-galactosidase (stachyose) (STYSGH), EC 3.2.1.22
   H2O + Stachyose <=> D-Galactose + Raffinose  (cytosol)
   Genes: ECSTECEH250_RS01740

3. Raffinose galactohydrolase (RAFGH), EC 3.2.1.22
   H2O + Raffinose => D-Galactose + Sucrose  (cytosol)
   Genes: ECSTECEH250_RS01740